One subsystem of Metamodel_130_non_blocked (migp11/consistency-analysis), a genome-scale metabolic model of an organism or community that the file does not name: 6 reactions.
The model file names no subsystems; reactions are grouped by the subsystem or pathway that their identifiers have in BiGG, VMH, KEGG or MetaCyc, so a group may be only a fragment of its pathway.

1. ATP:D-glucose 6-phosphotransferase, EC 2.7.1.1, 2.7.1.2
   ATP + D-Glucose <-> ADP + D-glucose-6-phosphate  (cytosol)

2. myo-Inositol:NAD+ 2-oxidoreductase, EC 1.1.1.18
   NAD + L-Inositol <-> NADH + H+ + 2-Inosose  (cytosol)

3. dTTP:alpha-D-glucose-1-phosphate thymidylyltransferase, EC 2.7.7.24
   TTP + Glucose-1-phosphate <-> PPi + dTDPglucose  (cytosol)

4. dTDPglucose 4,6-hydro-lyase, EC 4.2.1.46
   dTDPglucose -> H2O + dTDP-4-oxo-6-deoxy-D-glucose  (cytosol)

5. dTDP-4-dehydro-6-deoxy-D-glucose 3,5-epimerase, EC 5.1.3.13
   dTDP-4-oxo-6-deoxy-D-glucose <-> dTDP-4-oxo-L-rhamnose  (cytosol)

6. dTDP-6-deoxy-L-mannose:NADP+ 4-oxidoreductase, EC 1.1.1.133
   dTDP-rhamnose + NADP <-> H+ + dTDP-4-oxo-L-rhamnose + NADPH  (cytosol)

Subsystem: Streptomycin biosynthesis